83554.74 (emmamglass/PATHGENN): Peptidoglycan biosynthesis
Organism: Chlamydia psittaci
5 reactions and 4 genes.
The model file names no subsystems; reactions are grouped by the subsystem or pathway that their identifiers have in BiGG, VMH, KEGG or MetaCyc, so a group may be only a fragment of its pathway.
Identifiers like chp:CPSIT_0914 are KEGG genes, often of other species, which seem to stand in for this genome's matching genes.

- Undecaprenylphosphate + UDPMurAc(oyl-L-Ala-D-gamma-Glu-L-Lys-D-Ala-D-Ala) <=> MurAc(oyl-L-Ala-D-gamma-Glu-L-Lys-D-Ala-D-Ala)-diphospho- undecaprenol + UMP in the cytosol. Udpmurac(Oyl-L-Ala-D-Gamma-Glu-L-Lys-D-Ala-D-Ala):Undecaprenyl-Phosphate Phospho-N-Acetylmuramoyl-Pentapeptide-Transferase (EC 2.7.8.13), encoded by chp:CPSIT_0914.
- UDP-N-acetylmuramoyl-L-alanyl-D-glutamyl-6-carboxy-L-lysyl-D-alanyl- D-alanine + Undecaprenylphosphate <=> UMP + Undecaprenyl-diphospho-N-acetylmuramoyl-L-alanyl-D-glutamyl-meso-2-6-diaminopimeloyl-D-alanyl-D-alanine in the cytosol. Udp-N-Acetylmuramoyl-L-Alanyl-Gamma-D-Glutamyl-Meso-2,6-Diaminopimeloyl-D-Alanyl-D-Alanine:Undecaprenyl-Phosphate Phospho-N-Acetylmuramoyl-Pentapeptide-Transferase (EC 2.7.8.13), encoded by chp:CPSIT_0914.
- Undecaprenyl-diphospho-N-acetylmuramoyl-L-alanyl-D-glutamyl-meso-2-6-diaminopimeloyl-D-alanyl-D-alanine + UDP-N-acetylglucosamine <=> Undecaprenyl-diphospho-N-acetylmuramoyl--N-acetylglucosamine-L-ala-D-glu-meso-2-6-diaminopimeloyl-D-ala-D-ala + UDP in the cytosol. Udp-N-Acetyl-D-Glucosamine:Undecaprenyl-Diphospho-N-Acetylmuramoyl-L-Alanyl-Gamma-D-Glutamyl-Meso-2,6-Diaminopimeloyl-D-Alanyl-D-Alanine 4-Beta-N-Acetylglucosaminlytransferase (EC 2.4.1.227), encoded by chp:CPSIT_0910.
- MurAc(oyl-L-Ala-D-gamma-Glu-L-Lys-D-Ala-D-Ala)-diphospho- undecaprenol + UDP-N-acetylglucosamine <=> Undecaprenyl-diphospho-N-acetylmuramoyl-(N-acetylglucosamine)-L-alanyl-gamma-D-glutamyl-L-lysyl-D-alanyl-D-alanine + UDP in the cytosol. Udp-N-Acetyl-D-Glucosamine:N-Acetyl-Alpha-D-Muramyl(Oyl-L-Ala-Gamma-D-Glu-L-Lys-D-Ala-D-Ala)-Diphosphoundecaprenol 4-Beta-N-Acetylglucosaminlytransferase (EC 2.4.1.227), encoded by chp:CPSIT_0910.
- UDP-N-acetylmuramoyl-L-alanyl-D-glutamyl-L-lysine + ATP + Ala-Ala <=> UDP-N-acetylmuramoyl-L-alanyl-D-glutamyl-L-lysyl-D-alanyl-D-alanine + ADP + Phosphate + H+ in the cytosol. Udp-N-Acetylmuramoyl-L-Alanyl-D-Glutamyl-L-Lysine:Alanyl-D-Alanine Ligase (Adp-Forming) (EC 6.3.2.10), encoded by chi:CPS0B_0922 or slac:SKTS_14590.

Genes: chp:CPSIT_0910, chp:CPSIT_0914, chi:CPS0B_0922, slac:SKTS_14590